Cardiolipin Biosynthesis CL(i-13:0/i-17:0/i-13:0/a-25:0)[rac] (SMP0521761)

Organism: Mus musculus
Category: Metabolite Pathway / Metabolic

Summary
Cardiolipin (CL) is an important component of the inner mitochondrial membrane where it constitutes about 20% of the total lipid composition. It is essential for the optimal function of numerous enzymes that are involved in mitochondrial energy metabolism (Wikipedia). Cardiolipin biosynthesis occurs mainly in the mitochondria, but there also exists an alternative synthesis route for CDP-diacylglycerol that takes place in the endoplasmic reticulum. This second route may supplement this pathway. All membrane-localized enzymes are coloured dark green in the image. First, dihydroxyacetone phosphate (or glycerone phosphate) from glycolysis is used by the cytosolic enzyme glycerol-3-phosphate dehydrogenase [NAD(+)] to synthesize sn-glycerol 3-phosphate. Second, the mitochondrial outer membrane enzyme glycerol-3-phosphate acyltransferase esterifies an acyl-group to the sn-1 position of sn-glycerol 3-phosphate to form 1-acyl-sn-glycerol 3-phosphate (lysophosphatidic acid or LPA). Third, the enzyme 1-acyl-sn-glycerol-3-phosphate acyltransferase converts LPA into phosphatidic acid (PA or 1,2-diacyl-sn-glycerol 3-phosphate) by esterifying an acyl-group to the sn-2 position of the glycerol backbone. PA is then transferred to the inner mitochondrial membrane to continue cardiolipin synthesis. Fourth, magnesium-dependent phosphatidate cytidylyltransferase catalyzes the conversion of PA into CDP-diacylglycerol. Fifth, CDP-diacylglycerol--glycerol-3-phosphate 3-phosphatidyltransferase synthesizes phosphatidylglycerophosphate (PGP). Sixth, phosphatidylglycerophosphatase and protein-tyrosine phosphatase dephosphorylates PGP to form phosphatidylglycerol (PG). Last, cardiolipin synthase catalyzes the synthesis of cardiolipin by transferring a phosphatidyl group from a second CDP-diacylglycerol to PG. It requires a divalent metal cation cofactor.

Reactions among these elements
1. Dihydroxyacetone phosphate + NADH => Glycerol 3-phosphate + NAD; enzyme: Glycerol-3-phosphate dehydrogenase [NAD(+)], cytoplasmic (Gpd1)
2. Isotridecanoyl-CoA + Glycerol 3-phosphate => Coenzyme A + LysoPA(i-13:0/0:0); enzyme: Glycerol-3-phosphate acyltransferase
3. LysoPA(i-13:0/0:0) + Isoheptadecanoyl-CoA => PA(i-13:0/i-17:0) + Coenzyme A; enzyme: 1-Acyl-sn-glycerol-3-phosphate acyltransferase epsilon
4. Cytidine triphosphate + PA(i-13:0/i-17:0) => Pyrophosphate + CDP-DG(i-13:0/i-17:0); enzyme: Phosphatidate cytidylyltransferase 2
5. CDP-DG(i-13:0/i-17:0) + Glycerol 3-phosphate => PGP(i-13:0/i-17:0) + Cytidine monophosphate; enzyme: CDP-diacylglycerol--glycerol-3-phosphate 3-phosphatidyltransferase, mitochondrial

Proteins
Glycerol-3-phosphate dehydrogenase [NAD(+)], cytoplasmic (Gpd1, P13707); 1-Acyl-sn-glycerol-3-phosphate acyltransferase epsilon (Agpat5, Q9D1E8); Phosphatidate cytidylyltransferase 2 (Cds2, Q99L43); CDP-diacylglycerol--glycerol-3-phosphate 3-phosphatidyltransferase, mitochondrial (Pgs1, Q8BHF7); Phosphatidylglycerophosphatase and protein-tyrosine phosphatase 1 (Ptpmt1, Q66GT5)

Metabolites
CDP-DG(i-13:0/a-25:0); CDP-DG(i-13:0/i-17:0); Cytidine monophosphate; Cytidine triphosphate; Dihydroxyacetone phosphate; Glycerol 3-phosphate; Isoheptadecanoyl-CoA; Isotridecanoyl-CoA; LysoPA(i-13:0/0:0); NAD; NADH; PA(i-13:0/i-17:0); PG(16:0/16:0); PGP(i-13:0/i-17:0)

References
PMID 3027100, PMID 3755721, PMID 3015943, PMID 1721057, PMID 16682971, PMID 16141072